Metabolic pathways - Rhodococcus sp. JVH1 (part 8 of 9)
KEGG pathway rhoj01100
Organism: Rhodococcus sp. JVH1 (Prokaryotes > Bacteria > Actinomycetota > Rhodococcus)
The steps and any description are KEGG's general ones. This genome's genes are matched to them by orthology.
Only part of this genome's gene assignments is listed here.

Further reactions:
* Indole-3-acetaldehyde <=> Indole-3-acetate. Indole-3-acetaldehyde + NAD+ + H2O <=> Indole-3-acetate + NADH + H+ (R02678, EC 1.2.1.3). Catalysed by aldehyde dehydrogenase (NAD+): JVH1_10395.
* (Indol-3-yl)acetamide <=> Indole-3-acetate. (Indol-3-yl)acetamide + H2O <=> Indole-3-acetate + Ammonia (R03096, EC 3.5.1.4). Catalysed by amidase: JVH1_06190, JVH1_19545.
* (Indol-3-yl)acetamide <=> 3-Indoleacetonitrile. (Indol-3-yl)acetamide <=> 3-Indoleacetonitrile + H2O (R04020, EC 4.2.1.84). Catalysed by nitrile hydratase subunit alpha: nthA (JVH1_19225), nthA (JVH1_35700); nitrile hydratase subunit beta: nthB (JVH1_19220), nthB (JVH1_35695).
* 3-Indoleacetonitrile <=> Indole-3-acetate. 3-Indoleacetonitrile + 2 H2O <=> Indole-3-acetate + Ammonia (R03093, EC 3.5.5.1). Catalysed by nitrilase: JVH1_37660.
* Phenylacetyl-CoA <=> Phenylacetic acid. Phenylacetyl-CoA + H2O <=> Phenylacetic acid + CoA (R09840, EC 3.1.2.-). Catalysed by acyl-CoA thioesterase: paaI (JVH1_22570).
* 3-Oxoadipyl-CoA <=> 3-Oxoadipate. Succinyl-CoA + 3-Oxoadipate <=> Succinate + 3-Oxoadipyl-CoA (R02990, EC 2.8.3.6). Catalysed by 3-oxoadipate CoA-transferase, alpha subunit: JVH1_41790; 3-oxoadipate CoA-transferase, beta subunit: JVH1_41795.
* 3,4-Dihydroxyphenylacetaldehyde <=> 3,4-Dihydroxyphenylacetate. 3,4-Dihydroxyphenylacetaldehyde + NAD+ + H2O <=> 3,4-Dihydroxyphenylacetate + NADH + H+ (R03300, EC 1.2.1.5). Catalysed by aldehyde dehydrogenase (NAD(P)+): JVH1_28700.
* 3,4-Dihydroxyphenylacetaldehyde <=> 3,4-Dihydroxyphenylacetate. 3,4-Dihydroxyphenylacetaldehyde + NADP+ + H2O <=> 3,4-Dihydroxyphenylacetate + NADPH + H+ (R03302, EC 1.2.1.5). Catalysed by aldehyde dehydrogenase (NAD(P)+): JVH1_28700.
* L-Formylkynurenine <=> Formylanthranilate. L-Formylkynurenine + H2O <=> Formylanthranilate + L-Alanine (R03936, EC 3.7.1.3). Catalysed by kynureninase: JVH1_28335.
* Anthranilate <=> L-Kynurenine. L-Kynurenine + H2O <=> Anthranilate + L-Alanine (R00987, EC 3.7.1.3). Catalysed by kynureninase: JVH1_28335.
* 3-Hydroxyanthranilate <=> Cinnavalininate. 2 3-Hydroxyanthranilate + 4 Oxygen <=> Cinnavalininate + 2 Superoxide + 2 Hydrogen peroxide + 2 H+ (R02670, EC 1.11.1.21, 1.11.1.6). Catalysed by catalase: JVH1_02955, JVH1_06645, JVH1_14900; catalase-peroxidase: katG.
* Nicotinate D-ribonucleotide <=> Nicotinate. Nicotinate D-ribonucleotide + Diphosphate + ADP + Orthophosphate <=> Nicotinate + 5-Phospho-alpha-D-ribose 1-diphosphate + ATP + H2O + H+ (R01724, EC 6.3.4.21). Catalysed by nicotinate phosphoribosyltransferase: JVH1_30145.
* Nicotinate <=> Nicotinamide. Nicotinamide + H2O <=> Nicotinate + Ammonia (R01268, EC 3.5.1.19). Catalysed by nicotinamidase/pyrazinamidase: JVH1_30140.
* Nicotinate D-ribonucleotide <=> Deamino-NAD+. Deamino-NAD+ + H2O <=> AMP + Nicotinate D-ribonucleotide (R03004, EC 3.6.1.22, 3.6.1.9). Catalysed by NAD+ diphosphatase: nudC (JVH1_02705), nudC (JVH1_04405); nucleoside triphosphate diphosphatase: JVH1_07575.
* Nicotinate D-ribonucleotide <=> Nicotinate D-ribonucleoside. Nicotinate D-ribonucleotide + H2O <=> Nicotinate D-ribonucleoside + Orthophosphate (R03346, EC 3.1.3.5). Catalysed by 5'-nucleotidase: JVH1_15830; 5'-nucleotidase: JVH1_26120; 5'/3'-nucleotidase: surE.
* Nicotinate D-ribonucleoside <=> Nicotinate. Nicotinate D-ribonucleoside + Orthophosphate <=> Nicotinate + alpha-D-Ribose 1-phosphate + H+ (R02295, EC 2.4.2.1). Catalysed by purine-nucleoside phosphorylase: JVH1_05035.
* NAD+ <=> NADP+. ATP + NAD+ <=> ADP + NADP+ (R00104, EC 2.7.1.23). Catalysed by NAD+ kinase: JVH1_33060.
* NAD+ <=> NADP+. NADPH + NAD+ + H+ <=> NADP+ + NADH + H+ (R13176, EC 7.1.1.1). Catalysed by proton-translocating NAD(P)+ transhydrogenase subunit beta: JVH1_29430.
* dGDP <=> dGTP. dGTP + Pyruvate <=> dGDP + Phosphoenolpyruvate (R01858, EC 2.7.1.40). Catalysed by pyruvate kinase: pyk.
* dGDP <=> dGMP. ATP + dGMP <=> ADP + dGDP (R02090, EC 2.7.4.8). Catalysed by guanylate kinase: gmk.
* dCDP <=> dCMP. ATP + dCMP <=> ADP + dCDP (R01665, EC 2.7.4.25). Catalysed by CMP/dCMP kinase: cmk.
* Links Enzyme N6-(lipoyl)lysine + 4-Methyl-2-oxopentanoate and [Dihydrolipoyllysine-residue (2-methylpropanoyl)transferase] S-(3-methylbutanoyl)dihydrolipoyllysine. 4-Methyl-2-oxopentanoate + Enzyme N6-(lipoyl)lysine <=> [Dihydrolipoyllysine-residue (2-methylpropanoyl)transferase] S-(3-methylbutanoyl)dihydrolipoyllysine + CO2 (R01702, EC 1.2.4.4). Catalysed by 2-oxoisovalerate dehydrogenase E1 component subunit alpha: pdhA; 2-oxoisovalerate dehydrogenase E1 component subunit beta: JVH1_20720; 2-oxoisovalerate dehydrogenase E1 component: JVH1_20900.
* L-Alanine <=> Pyruvate. L-Alanine + NAD+ + H2O <=> Pyruvate + Ammonia + NADH + H+ (R00396, EC 1.4.1.1). Catalysed by alanine dehydrogenase: ald (JVH1_13975), ald (JVH1_18875), ald (JVH1_39595).
* L-Alanine <=> D-Alanine (R00401, EC 5.1.1.1). Catalysed by alanine racemase: alr (JVH1_05430).
* (1R,6S)-1,6-Dihydroxycyclohexa-2,4-diene-1-carboxylate <=> Benzoate. Benzoate + NADPH + H+ + Oxygen <=> (1R,6S)-1,6-Dihydroxycyclohexa-2,4-diene-1-carboxylate + NADP+ (R05622, EC 1.14.12.10). Catalysed by benzoate/toluate 1,2-dioxygenase subunit alpha: benA; benzoate/toluate 1,2-dioxygenase subunit beta: benB; benzoate/toluate 1,2-dioxygenase reductase component: benC, isoF.
* 2,3-Dihydroxytoluene <=> 2-Hydroxy-6-keto-2,4-heptadienoate. 2,3-Dihydroxytoluene + Oxygen <=> 2-Hydroxy-6-keto-2,4-heptadienoate (R04089, EC 1.13.11.2). Catalysed by catechol 2,3-dioxygenase: JVH1_19065.
* L-Citrulline <=> L-Arginine. L-Arginine + H2O <=> L-Citrulline + Ammonia (R00552, EC 3.5.3.6). Catalysed by arginine deiminase: arcA (JVH1_08055).
* N(omega)-Hydroxyarginine <=> Nitric oxide. 2 N(omega)-Hydroxyarginine + Reduced flavodoxin + 2 Oxygen <=> 2 L-Citrulline + 2 Nitric oxide + Oxidized flavodoxin + 2 H2O (R11713, EC 1.14.14.47). Catalysed by nitric-oxide synthase, bacterial: JVH1_23550.
* 4-Guanidinobutanamide <=> 4-Guanidinobutanoate. 4-Guanidinobutanamide + H2O <=> 4-Guanidinobutanoate + Ammonia (R03180, EC 3.5.1.4). Catalysed by amidase: JVH1_06190, JVH1_19545.
* L-Arginine <=> N(omega)-Hydroxyarginine. 2 L-Arginine + 2 Reduced flavodoxin + 2 Oxygen <=> 2 N(omega)-Hydroxyarginine + 2 Oxidized flavodoxin + 2 H2O (R11712, EC 1.14.14.47). Catalysed by nitric-oxide synthase, bacterial: JVH1_23550.
* L-Citrulline <=> L-Arginine. 2 L-Arginine + 3 Reduced flavodoxin + 4 Oxygen <=> 2 L-Citrulline + 2 Nitric oxide + 3 Oxidized flavodoxin + 4 H2O (R11711, EC 1.14.14.47). Catalysed by nitric-oxide synthase, bacterial: JVH1_23550.
* Indole <=> L-Tryptophan. L-Serine + Indole <=> L-Tryptophan + H2O (R00674, EC 4.2.1.20). Catalysed by tryptophan synthase alpha chain: trpA; tryptophan synthase beta chain: JVH1_13710.
* Pyridoxal phosphate <=> Pyridoxamine phosphate. Pyridoxamine phosphate + H2O + Oxygen <=> Pyridoxal phosphate + Ammonia + Hydrogen peroxide (R00277, EC 1.4.3.5). Catalysed by pyridoxamine 5'-phosphate oxidase: JVH1_07885, pdxH.
* D-Glucono-1,5-lactone <=> beta-D-Glucose. beta-D-Glucose + NAD+ <=> D-Glucono-1,5-lactone + NADH + H+ (R01520, EC 1.1.1.47). Catalysed by glucose 1-dehydrogenase: JVH1_42135.
* D-Glucono-1,5-lactone <=> beta-D-Glucose. beta-D-Glucose + NADP+ <=> D-Glucono-1,5-lactone + NADPH + H+ (R01521, EC 1.1.1.47). Catalysed by glucose 1-dehydrogenase: JVH1_42135.
* D-Gluconic acid <=> 6-Phospho-D-gluconate. ATP + D-Gluconic acid <=> ADP + 6-Phospho-D-gluconate (R01737, EC 2.7.1.12). Catalysed by gluconokinase: JVH1_25470.
* O-Phospho-L-serine <=> L-Cysteine. O-Phospho-L-serine + Hydrogen sulfide <=> L-Cysteine + Orthophosphate (R07274, EC 2.5.1.47). Catalysed by cysteine synthase: JVH1_27150.
* Thiamine <=> 5-(2-Hydroxyethyl)-4-methylthiazole + 4-Amino-5-hydroxymethyl-2-methylpyrimidine. Thiamine + H2O <=> 4-Amino-5-hydroxymethyl-2-methylpyrimidine + 5-(2-Hydroxyethyl)-4-methylthiazole + H+ (R02133, EC 3.5.99.2). Catalysed by thiaminase (transcriptional activator TenA): JVH1_29345.
* 4-Amino-5-aminomethyl-2-methylpyrimidine <=> 4-Amino-5-hydroxymethyl-2-methylpyrimidine. 4-Amino-5-aminomethyl-2-methylpyrimidine + H2O <=> 4-Amino-5-hydroxymethyl-2-methylpyrimidine + Ammonia (R09993, EC 3.5.99.2). Catalysed by thiaminase (transcriptional activator TenA): JVH1_29345.
* Tryptamine <=> Indole-3-acetaldehyde. Tryptamine + H2O + Oxygen <=> Indole-3-acetaldehyde + Ammonia + Hydrogen peroxide (R02173, EC 1.4.3.4). Catalysed by monoamine oxidase: JVH1_28490.
* 3,4-Dihydroxy-9,10-secoandrosta-1,3,5(10)-triene-9,17-dione <=> 3-Hydroxy-5,9,17-trioxo-4,5:9,10-disecoandrosta-1(10),2-dien-4-oate. 3,4-Dihydroxy-9,10-secoandrosta-1,3,5(10)-triene-9,17-dione + Oxygen <=> 3-Hydroxy-5,9,17-trioxo-4,5:9,10-disecoandrosta-1(10),2-dien-4-oate (R04597, EC 1.13.11.25). Catalysed by 3,4-dihydroxy-9,10-secoandrosta-1,3,5(10)-triene-9,17-dione 4,5-dioxygenase: bphC (JVH1_07345), hsaC (JVH1_13625), bphC (JVH1_24740), JVH1_39390.
* 3-Hydroxy-5,9,17-trioxo-4,5:9,10-disecoandrosta-1(10),2-dien-4-oate <=> 3-[(3aS,4S,7aS)-7a-Methyl-1,5-dioxo-octahydro-1H-inden-4-yl]propanoate. 3-Hydroxy-5,9,17-trioxo-4,5:9,10-disecoandrosta-1(10),2-dien-4-oate + H2O <=> 3-[(3aS,4S,7aS)-7a-Methyl-1,5-dioxo-octahydro-1H-inden-4-yl]propanoate + (2Z,4Z)-2-Hydroxyhexa-2,4-dienoate (R09883, EC 3.7.1.17). Catalysed by 4,5:9,10-diseco-3-hydroxy-5,9,17-trioxoandrosta-1(10),2-diene-4-oate hydrolase: hsaD (JVH1_13630).
* Thymine <=> Thymidine. Thymidine + Orthophosphate <=> Thymine + 2-Deoxy-D-ribose 1-phosphate (R01570, EC 2.4.2.4). Catalysed by thymidine phosphorylase: JVH1_05075.
* dTTP <=> dTMP. dTTP + H2O <=> dTMP + Diphosphate (R11323, EC 3.6.1.9, 3.6.1.-). Catalysed by nucleoside triphosphate diphosphatase: JVH1_07575; nucleoside triphosphate pyrophosphatase: JVH1_04855.
* Thymidine <=> dTMP. dTMP + H2O <=> Thymidine + Orthophosphate (R01569, EC 3.1.3.5). Catalysed by 5'-nucleotidase: JVH1_15830; 5'-nucleotidase: JVH1_26120; 5'/3'-nucleotidase: surE.
* Toluene <=> o-Cresol. Toluene + Oxygen + NADH + H+ <=> o-Cresol + NAD+ + H2O (R03560, EC 1.14.13.243). Catalysed by phenol/toluene 2-monooxygenase (NADH) P3/A3: isoA.
* o-Cresol <=> 2,3-Dihydroxytoluene. o-Cresol + Oxygen + NADH + H+ <=> 2,3-Dihydroxytoluene + NAD+ + H2O (R03608, EC 1.14.13.243). Catalysed by phenol/toluene 2-monooxygenase (NADH) P3/A3: isoA.
* Toluene <=> 4-Cresol. Toluene + NADH + H+ + Oxygen <=> 4-Cresol + NAD+ + H2O (R05666, EC 1.14.13.236). Catalysed by toluene monooxygenase system protein B: isoB; toluene monooxygenase system ferredoxin subunit: isoC; toluene monooxygenase system protein D: isoD; toluene monooxygenase system protein E: isoE.
* 7,8-Diaminononanoate <=> 8-Amino-7-(carboxyamino)nonanoate. 7,8-Diaminononanoate + CO2 <=> 8-Amino-7-(carboxyamino)nonanoate (R12933, EC 6.3.3.3). Catalysed by dethiobiotin synthetase: bioD.
* Pimeloyl-CoA <=> 6-Carboxyhex-2-enoyl-CoA. Pimeloyl-CoA + NAD+ <=> 6-Carboxyhex-2-enoyl-CoA + NADH + H+ (R05311, EC 1.3.1.62). Catalysed by pimeloyl-CoA dehydrogenase large subunit: JVH1_27725; pimeloyl-CoA dehydrogenase small subunit: JVH1_27730.
* 3-Hydroxypimeloyl-CoA <=> 3-Oxopimeloyl-CoA. 3-Hydroxypimeloyl-CoA + NAD+ <=> 3-Oxopimeloyl-CoA + NADH + H+ (R05305, EC 1.1.1.35). Catalysed by 3-hydroxyacyl-CoA dehydrogenase: JVH1_20260.
* 3-Oxopimeloyl-CoA <=> Glutaryl-CoA. 3-Oxopimeloyl-CoA + CoA <=> Glutaryl-CoA + Acetyl-CoA (R05586, EC 2.3.1.16). Catalysed by acetyl-CoA acyltransferase: JVH1_16730.
* Biotin <=> Biotinyl-5'-AMP. ATP + Biotin <=> Diphosphate + Biotinyl-5'-AMP (R01074, EC 6.3.4.15). Catalysed by BirA family transcriptional regulator, biotin operon repressor / biotin---[acetyl-CoA-carboxylase] ligase: JVH1_04840.
* Biotinyl-5'-AMP <=> Holo-[carboxylase]. Biotinyl-5'-AMP + Apo-[carboxylase] <=> AMP + Holo-[carboxylase] (R05145, EC 6.3.4.15). Catalysed by BirA family transcriptional regulator, biotin operon repressor / biotin---[acetyl-CoA-carboxylase] ligase: JVH1_04840.
* (S)-Allantoin <=> (R)(-)-Allantoin (R03925, EC 5.1.99.3). Catalysed by allantoin racemase: JVH1_08570.
* (S)-Ureidoglycine <=> (S)-Ureidoglycolate. (S)-Ureidoglycine + H2O <=> (S)-Ureidoglycolate + Ammonia (R05554, EC 3.5.3.26). Catalysed by (S)-ureidoglycine aminohydrolase: JVH1_35030.
* Urea-1-carboxylate <=> CO2. Urea-1-carboxylate + H2O <=> 2 CO2 + 2 Ammonia (R00005, EC 3.5.1.54). Catalysed by allophanate hydrolase: atzF (JVH1_26595).
* Urea <=> HCO3-. Urea + 2 H2O <=> HCO3- + 2 Ammonia (R13420, EC 3.5.1.5). Catalysed by urease subunit alpha: JVH1_07930; urease subunit beta: JVH1_07935; urease subunit gamma: JVH1_07940.
* HCO3- <=> CO2. HCO3- + H+ <=> CO2 + H2O (R10092, EC 4.2.1.1). Catalysed by carbonic anhydrase: JVH1_04280.
* ADP-glucose <=> alpha-Maltose 1-phosphate. ADP-glucose + D-Glucose 1-phosphate <=> ADP + alpha-Maltose 1-phosphate (R11530, EC 2.4.1.342). Catalysed by alpha-maltose-1-phosphate synthase: glgA (JVH1_06460).
* alpha-Maltose 1-phosphate <=> Amylose. alpha-Maltose 1-phosphate + Amylose(n) <=> Orthophosphate + Amylose(n+2) (R09994, EC 2.4.99.16). Catalysed by starch synthase (maltosyl-transferring): JVH1_30115.
* Starch <=> Dextrin. Starch <=> Dextrin + Maltose (R02112, EC 3.2.1.1). Catalysed by maltose alpha-D-glucosyltransferase / alpha-amylase: treS (JVH1_06125).
* Maltodextrin <=> Maltose. Maltodextrin + H2O <=> Maltose (R11262, EC 3.2.1.1). Catalysed by maltose alpha-D-glucosyltransferase / alpha-amylase: treS.
* Maltose <=> D-Glucose. Maltose + H2O <=> 2 D-Glucose (R00028, EC 3.2.1.20). Catalysed by alpha-glucosidase: JVH1_30400.
* Maltose <=> alpha,alpha-Trehalose (R01557, EC 5.4.99.16). Catalysed by maltose alpha-D-glucosyltransferase / alpha-amylase: treS.
* Maltose <=> D-Glucose. Amylose + n D-Glucose <=> n Maltose (R05196, EC 2.4.1.25). Catalysed by 4-alpha-glucanotransferase: malQ.
* Maltose <=> alpha-Maltose 1-phosphate. ATP + Maltose <=> ADP + alpha-Maltose 1-phosphate (R09945, EC 2.7.1.175). Catalysed by maltokinase: JVH1_06120.
* 4a-Hydroxytetrahydrobiopterin <=> Dihydrobiopterin. 4a-Hydroxytetrahydrobiopterin <=> Dihydrobiopterin + H2O (R04734, EC 4.2.1.96). Catalysed by 4a-hydroxytetrahydrobiopterin dehydratase: JVH1_06685.
* Tetrahydrobiopterin <=> 7,8-Dihydrobiopterin. Tetrahydrobiopterin + NADP+ <=> 7,8-Dihydrobiopterin + NADPH + H+ (R11765, EC 1.5.1.3). Catalysed by dihydrofolate reductase: JVH1_26040.
* Naringenin <=> Naringenin 7-O-beta-D-glucoside. Naringenin 7-O-beta-D-glucoside + H2O <=> Naringenin + beta-D-Glucose (R13081, EC 3.2.1.21). Catalysed by beta-glucosidase: JVH1_22260; beta-glucosidase: JVH1_32565.
* Tyramine <=> 4-Hydroxyphenylacetaldehyde. Tyramine + H2O + Oxygen <=> 4-Hydroxyphenylacetaldehyde + Ammonia + Hydrogen peroxide (R02382, EC 1.4.3.21, 1.4.3.4). Catalysed by monoamine oxidase: JVH1_28490; primary-amine oxidase: JVH1_08345, JVH1_22735.
* 1,3-Diaminopropane <=> 3-Aminopropanal. 1,3-Diaminopropane + Oxygen + H2O <=> 3-Aminopropanal + Ammonia + Hydrogen peroxide (R03139, EC 1.4.3.21). Catalysed by primary-amine oxidase: JVH1_08345, JVH1_22735.
* Ectoine <=> 5-Hydroxyectoine. Ectoine + 2-Oxoglutarate + Oxygen <=> 5-Hydroxyectoine + Succinate + CO2 (R08050, EC 1.14.11.55). Catalysed by ectoine hydroxylase: thpD (JVH1_11650), thpD (JVH1_13355).
* (S)-4-Hydroxymandelonitrile <=> Dhurrin. Dhurrin + H2O <=> (S)-4-Hydroxymandelonitrile + beta-D-Glucose (R10035, EC 3.2.1.21). Catalysed by beta-glucosidase: JVH1_22260; beta-glucosidase: JVH1_32565.
* Sphinganine <=> Dihydroceramide. Dihydroceramide + H2O <=> Fatty acid + Sphinganine (R06518, EC 3.5.1.23). Catalysed by neutral ceramidase: JVH1_13330.
* Phytosphingosine <=> Phytoceramide. Phytoceramide + H2O <=> Fatty acid + Phytosphingosine (R06528, EC 3.5.1.23). Catalysed by neutral ceramidase: JVH1_13330.
* Galactosylceramide <=> Sulfatide. Sulfatide + H2O <=> Galactosylceramide + Sulfate (R04856, EC 3.1.6.1). Catalysed by arylsulfatase: JVH1_13405.
* Reduced FMN <=> Dimethylbenzimidazole. Reduced FMN + Oxygen <=> Dimethylbenzimidazole + D-Erythrose 4-phosphate + H2O (R09083, EC 1.13.11.79). Catalysed by 5,6-dimethylbenzimidazole synthase: bluB (JVH1_04170).
* Reduced FMN <=> Prenylated FMNH2. Dimethylallyl phosphate + Reduced FMN <=> Prenylated FMNH2 + Orthophosphate (R11225, EC 2.5.1.129). Catalysed by flavin prenyltransferase: JVH1_39470.
* 2-Hydroxyhepta-2,4-dienedioate <=> 2,4-Dihydroxyhept-2-enedioate. 2-Hydroxyhepta-2,4-dienedioate + H2O <=> 2,4-Dihydroxyhept-2-enedioate (R06897, EC 4.2.1.-). Catalysed by 2-oxo-hept-3-ene-1,7-dioate hydratase: hpaH (JVH1_40115).
* 2-Oxohept-3-enedioate <=> 2,4-Dihydroxyhept-2-enedioate. 2-Oxohept-3-enedioate + H2O <=> 2,4-Dihydroxyhept-2-enedioate (R04132, EC 4.2.1.-). Catalysed by 2-oxo-hept-3-ene-1,7-dioate hydratase: hpaH.
* Formaldehyde <=> Formate. 2 Formaldehyde + H2O <=> Formate + Methanol (R00614, EC 1.2.98.1). Catalysed by formaldehyde dismutase / methanol dehydrogenase: mdo (JVH1_06045).
* Methylamine <=> N-Methyl-L-glutamate. Methylamine + L-Glutamate <=> Ammonia + N-Methyl-L-glutamate (R01586, EC 2.1.1.21). Catalysed by methylamine---glutamate N-methyltransferase subunit A: JVH1_22820; methylamine---glutamate N-methyltransferase subunit B: JVH1_22825; methylamine---glutamate N-methyltransferase subunit C: JVH1_22830.
* Dimethylamine <=> Methylamine. Dimethylamine + H2O + Electron-transferring flavoprotein <=> Methylamine + Formaldehyde + Reduced electron-transferring flavoprotein (R01588, EC 1.5.8.1). Catalysed by dimethylamine/trimethylamine dehydrogenase: JVH1_28390.
* Trimethylamine <=> Dimethylamine. Trimethylamine + H2O + Electron-transferring flavoprotein <=> Dimethylamine + Formaldehyde + Reduced electron-transferring flavoprotein (R02511, EC 1.5.8.2). Catalysed by dimethylamine/trimethylamine dehydrogenase: JVH1_28390.
* Methyl acetate <=> Acetate. Methyl acetate + H2O <=> Acetate + Methanol (R10705, EC 3.1.1.114). Catalysed by methyl acetate hydrolase: JVH1_17295.
* Ureidoacrylate <=> Aminoacrylate. Ureidoacrylate + H2O <=> Aminoacrylate + Carbamate (R09980, EC 3.5.1.110). Catalysed by ureidoacrylate peracid hydrolase: JVH1_20385.
* Dopamine <=> 3,4-Dihydroxyphenylacetaldehyde. Dopamine + H2O + Oxygen <=> 3,4-Dihydroxyphenylacetaldehyde + Ammonia + Hydrogen peroxide (R04300, EC 1.4.3.21, 1.4.3.4). Catalysed by monoamine oxidase: JVH1_28490; primary-amine oxidase: JVH1_08345, JVH1_22735.
* 3-Methoxytyramine <=> 3-Methoxy-4-hydroxyphenylacetaldehyde. 3-Methoxytyramine + H2O + Oxygen <=> 3-Methoxy-4-hydroxyphenylacetaldehyde + Hydrogen peroxide + Ammonia (R04890, EC 1.4.3.4). Catalysed by monoamine oxidase: JVH1_28490.
* 3-Methoxy-4-hydroxyphenylacetaldehyde <=> Homovanillate. 3-Methoxy-4-hydroxyphenylacetaldehyde + NAD+ + H2O <=> Homovanillate + NADH + H+ (R04888, EC 1.2.1.5). Catalysed by aldehyde dehydrogenase (NAD(P)+): JVH1_28700.
* 3-Methoxy-4-hydroxyphenylacetaldehyde <=> Homovanillate. 3-Methoxy-4-hydroxyphenylacetaldehyde + NADP+ + H2O <=> Homovanillate + NADPH + H+ (R04889, EC 1.2.1.5). Catalysed by aldehyde dehydrogenase (NAD(P)+): JVH1_28700.
* 5-Oxoproline <=> L-Glutamate. ATP + 5-Oxoproline + 2 H2O <=> ADP + Orthophosphate + L-Glutamate (R00251, EC 3.5.2.9). Catalysed by 5-oxoprolinase (ATP-hydrolysing) subunit A: JVH1_13945.
* Propanoate <=> Propanoyl-CoA. ATP + Propanoate + CoA <=> ADP + Orthophosphate + Propanoyl-CoA (R00920, EC 6.2.1.13). Catalysed by acetate---CoA ligase (ADP-forming): JVH1_20100.
* Propanoate <=> Propanoyl-CoA. ATP + Propanoate + CoA <=> AMP + Diphosphate + Propanoyl-CoA (R00925, EC 6.2.1.1, 6.2.1.17). Catalysed by acetyl-CoA synthetase: acsA; propionyl-CoA synthetase: JVH1_11290.
* Propanoate <=> Propanoyl-CoA. Acetyl-CoA + Propanoate <=> Acetate + Propanoyl-CoA (R00928, EC 2.8.3.1). Catalysed by propionate CoA-transferase: JVH1_25185.
* Propanoate <=> Propanoyl phosphate. ATP + Propanoate <=> ADP + Propanoyl phosphate (R01353, EC 2.7.2.1). Catalysed by acetate kinase: JVH1_26305.
* D-Tagatose 6-phosphate <=> D-Tagatose 1,6-bisphosphate. D-Tagatose 6-phosphate + ATP <=> D-Tagatose 1,6-bisphosphate + ADP (R03236, EC 2.7.1.11). Catalysed by 6-phosphofructokinase 2: JVH1_37330; ATP-dependent phosphofructokinase / diphosphate-dependent phosphofructokinase: JVH1_03900.
* D-Tagatose 6-phosphate <=> D-Tagatose 1,6-bisphosphate. CTP + D-Tagatose 6-phosphate <=> CDP + D-Tagatose 1,6-bisphosphate (R03237, EC 2.7.1.11). Catalysed by 6-phosphofructokinase 2: JVH1_37330.
* D-Tagatose 6-phosphate <=> D-Tagatose 1,6-bisphosphate. UTP + D-Tagatose 6-phosphate <=> UDP + D-Tagatose 1,6-bisphosphate (R03238, EC 2.7.1.11). Catalysed by 6-phosphofructokinase 2: JVH1_37330.
* D-Tagatose 6-phosphate <=> D-Tagatose 1,6-bisphosphate. ITP + D-Tagatose 6-phosphate <=> IDP + D-Tagatose 1,6-bisphosphate (R03239, EC 2.7.1.11). Catalysed by 6-phosphofructokinase 2: JVH1_37330.
* Putrescine <=> 4-Aminobutyraldehyde. Putrescine + Oxygen + H2O <=> 4-Aminobutyraldehyde + Ammonia + Hydrogen peroxide (R01151, EC 1.4.3.10). Catalysed by putrescine oxidase: JVH1_08300.
* 4-Aminobutyraldehyde <=> 4-Aminobutanoate. 4-Aminobutyraldehyde + NADP+ + H2O <=> 4-Aminobutanoate + NADPH + H+ (R01986, EC 1.2.1.3). Catalysed by aldehyde dehydrogenase (NAD+): JVH1_10395.
* 4-Aminobutyraldehyde <=> 4-Aminobutanoate. 4-Aminobutyraldehyde + NAD+ + H2O <=> 4-Aminobutanoate + NADH + H+ (R02549, EC 1.2.1.19, 1.2.1.3). Catalysed by aldehyde dehydrogenase (NAD+): JVH1_10395; aminobutyraldehyde dehydrogenase: JVH1_39625.
* N-Methylputrescine <=> 1-Methylpyrrolinium. N-Methylputrescine + Oxygen + H+ <=> 1-Methylpyrrolinium + Hydrogen peroxide + Ammonia (R04027, EC 1.4.3.21). Catalysed by primary-amine oxidase: JVH1_08345, JVH1_22735.
* L-Noradrenaline <=> 3,4-Dihydroxymandelaldehyde. L-Noradrenaline + H2O + Oxygen <=> 3,4-Dihydroxymandelaldehyde + Ammonia + Hydrogen peroxide (R02532, EC 1.4.3.4). Catalysed by monoamine oxidase: JVH1_28490.
* 3,4-Dihydroxymandelaldehyde <=> L-Adrenaline. L-Adrenaline + H2O + Oxygen <=> 3,4-Dihydroxymandelaldehyde + Methylamine + Hydrogen peroxide (R02919, EC 1.4.3.4). Catalysed by monoamine oxidase: JVH1_28490.
* L-Metanephrine <=> 3-Methoxy-4-hydroxyphenylglycolaldehyde. L-Metanephrine + H2O + Oxygen <=> 3-Methoxy-4-hydroxyphenylglycolaldehyde + Hydrogen peroxide + Methylamine (R04894, EC 1.4.3.4). Catalysed by monoamine oxidase: JVH1_28490.
* 3-Methoxy-4-hydroxyphenylglycolaldehyde <=> 3-Methoxy-4-hydroxymandelate. 3-Methoxy-4-hydroxyphenylglycolaldehyde + NAD+ + H2O <=> 3-Methoxy-4-hydroxymandelate + NADH + H+ (R04891, EC 1.2.1.5). Catalysed by aldehyde dehydrogenase (NAD(P)+): JVH1_28700.
* 3-Methoxy-4-hydroxyphenylglycolaldehyde <=> 3-Methoxy-4-hydroxymandelate. 3-Methoxy-4-hydroxyphenylglycolaldehyde + NADP+ + H2O <=> 3-Methoxy-4-hydroxymandelate + NADPH + H+ (R04892, EC 1.2.1.5). Catalysed by aldehyde dehydrogenase (NAD(P)+): JVH1_28700.
* 3,4-Dihydroxymandelaldehyde <=> 3,4-Dihydroxyphenylethyleneglycol. 3,4-Dihydroxyphenylethyleneglycol + NAD+ <=> 3,4-Dihydroxymandelaldehyde + NADH + H+ (R04880, EC 1.1.1.1). Catalysed by alcohol dehydrogenase: JVH1_35260.
* 3,4-Dihydroxymandelaldehyde <=> 3,4-Dihydroxymandelate. 3,4-Dihydroxymandelaldehyde + NAD+ + H2O <=> 3,4-Dihydroxymandelate + NADH + H+ (R04882, EC 1.2.1.5). Catalysed by aldehyde dehydrogenase (NAD(P)+): JVH1_28700.
* 3,4-Dihydroxymandelaldehyde <=> 3,4-Dihydroxymandelate. 3,4-Dihydroxymandelaldehyde + NADP+ + H2O <=> 3,4-Dihydroxymandelate + NADPH + H+ (R04883, EC 1.2.1.5). Catalysed by aldehyde dehydrogenase (NAD(P)+): JVH1_28700.
* L-Normetanephrine <=> 3-Methoxy-4-hydroxyphenylglycolaldehyde. L-Normetanephrine + H2O + Oxygen <=> 3-Methoxy-4-hydroxyphenylglycolaldehyde + Ammonia + Hydrogen peroxide (R04893, EC 1.4.3.4). Catalysed by monoamine oxidase: JVH1_28490.
* Creatinine <=> N-Methylhydantoin. Creatinine + H2O <=> N-Methylhydantoin + Ammonia (R02922, EC 3.5.4.21). Catalysed by cytosine/creatinine deaminase: JVH1_10550.
* N-Methylhydantoin <=> N-Carbamoylsarcosine. ATP + N-Methylhydantoin + 2 H2O <=> ADP + Orthophosphate + N-Carbamoylsarcosine (R03187, EC 3.5.2.14). Catalysed by N-methylhydantoinase A: JVH1_19590.
* L-Glutamate 5-semialdehyde <=> L-Glutamate. L-Glutamate 5-semialdehyde + NAD+ + H2O <=> L-Glutamate + NADH + H+ (R00245, EC 1.2.1.88). Catalysed by 1-pyrroline-5-carboxylate dehydrogenase: pruA.
* 3'-Phosphoadenylyl sulfate <=> Adenylyl sulfate. 3'-Phosphoadenylyl sulfate + H2O <=> Adenylyl sulfate + Orthophosphate (R00508, EC 3.1.3.7). Catalysed by 3'(2'), 5'-bisphosphate nucleotidase: JVH1_29765; bifunctional oligoribonuclease and PAP phosphatase NrnA: JVH1_03135.
* Parapyruvate <=> Pyruvate. Parapyruvate <=> 2 Pyruvate (R00008, EC 4.1.3.17). Catalysed by 4-hydroxy-4-methyl-2-oxoglutarate aldolase: JVH1_38375.
* D-Galactose <=> D-Tagatose (R13545, EC 5.3.1.4). Catalysed by L-arabinose isomerase: JVH1_16005.
* sn-Glycerol 3-phosphate <=> Glycerone phosphate. sn-Glycerol 3-phosphate + NAD+ <=> Glycerone phosphate + NADH + H+ (R00842, EC 1.1.1.94). Catalysed by glycerol-3-phosphate dehydrogenase (NAD(P)+): JVH1_03770.
* sn-Glycerol 3-phosphate <=> Glycerone phosphate. sn-Glycerol 3-phosphate + NADP+ <=> Glycerone phosphate + NADPH + H+ (R00844, EC 1.1.1.94). Catalysed by glycerol-3-phosphate dehydrogenase (NAD(P)+): JVH1_03770.
* sn-Glycerol 3-phosphate <=> Glycerol. ATP + Glycerol <=> ADP + sn-Glycerol 3-phosphate (R00847, EC 2.7.1.30). Catalysed by glycerol kinase: glpK (JVH1_05000).
* Acylglycerone phosphate <=> O-Alkylglycerone phosphate. Acylglycerone phosphate + Long-chain alcohol <=> O-Alkylglycerone phosphate + Long-chain acid anion (R04311, EC 2.5.1.26). Catalysed by alkyldihydroxyacetonephosphate synthase: JVH1_10865.
* 1,2-Diacyl-sn-glycerol <=> Phosphatidate. ATP + 1,2-Diacyl-sn-glycerol <=> ADP + Phosphatidate (R02240, EC 2.7.1.107). Catalysed by diacylglycerol kinase (ATP): JVH1_10860.
* N-Acetyl-D-glucosamine 6-phosphate <=> D-Glucosamine 6-phosphate. N-Acetyl-D-glucosamine 6-phosphate + H2O <=> D-Glucosamine 6-phosphate + Acetate (R02059, EC 3.5.1.25). Catalysed by N-acetylglucosamine-6-phosphate deacetylase: JVH1_29605.
* Ethanolamine <=> Acetaldehyde. Ethanolamine <=> Acetaldehyde + Ammonia (R00749, EC 4.3.1.7). Catalysed by ethanolamine ammonia-lyase large subunit: JVH1_05900; ethanolamine ammonia-lyase small subunit: eutC (JVH1_05895).
* CDP-diacylglycerol <=> Phosphatidylglycerophosphate. CDP-diacylglycerol + sn-Glycerol 3-phosphate <=> CMP + Phosphatidylglycerophosphate (R01801, EC 2.7.8.5). Catalysed by CDP-diacylglycerol---glycerol-3-phosphate 3-phosphatidyltransferase: pgsA (JVH1_02230).
* CDP-diacylglycerol + Phosphatidylglycerol <=> Cardiolipin. Phosphatidylglycerol + CDP-diacylglycerol <=> Cardiolipin + CMP (R02030, EC 2.7.8.41). Catalysed by cardiolipin synthase (CMP-forming): JVH1_33180.
* D-Glucose 6-phosphate <=> D-Glucose. ATP + D-Glucose <=> ADP + D-Glucose 6-phosphate (R00299, EC 2.7.1.2). Catalysed by glucokinase: JVH1_10380, JVH1_32145.
* D-Glucose 6-phosphate <=> D-Fructose 6-phosphate (R00771, EC 5.3.1.9). Catalysed by glucose-6-phosphate isomerase: pgi.
* D-Glucose 6-phosphate <=> 1D-myo-Inositol 3-phosphate (R07324, EC 5.5.1.4). Catalysed by myo-inositol-1-phosphate synthase: JVH1_19795.
* D-Ornithine <=> D-Arginine. D-Arginine + H2O <=> D-Ornithine + Urea (R02458, EC 3.5.3.10). Catalysed by guanidinobutyrase / D-arginase: speB (JVH1_19395).
* Cys-Gly <=> Glycine + L-Cysteine. Cys-Gly + H2O <=> L-Cysteine + Glycine (R00899, EC 3.4.11.1, 3.4.11.2). Catalysed by leucyl aminopeptidase: JVH1_31980; aminopeptidase N: pepN (JVH1_27590), pepN (JVH1_30440).
* R-S-Cysteinylglycine <=> S-Substituted L-cysteine. R-S-Cysteinylglycine + H2O <=> S-Substituted L-cysteine + Glycine (R04951, EC 3.4.11.1, 3.4.11.2). Catalysed by leucyl aminopeptidase: JVH1_31980; aminopeptidase N: pepN.
* Glutathione disulfide <=> Glutathione. Hydrogen peroxide + 2 Glutathione <=> Glutathione disulfide + 2 H2O (R00274, EC 1.11.1.9). Catalysed by glutathione peroxidase: JVH1_12160.
* L-Fucose <=> L-Fucono-1,5-lactone. L-Fucose + NAD+ <=> L-Fucono-1,5-lactone + NADH + H+ (R08926, EC 1.1.1.122). Catalysed by D-threo-aldose 1-dehydrogenase: JVH1_25250.
* Peptide <=> L-Proline. Peptide + H2O <=> L-Proline + Peptide (R00135, EC 3.4.11.5). Catalysed by proline iminopeptidase: pip (JVH1_19425), pip (JVH1_31870).
* (R)-Malate <=> Pyruvate. (R)-Malate + NAD+ <=> Pyruvate + CO2 + NADH + H+ (R00215, EC 1.1.1.83). Catalysed by tartrate dehydrogenase/decarboxylase / D-malate dehydrogenase: JVH1_12255.
* 4-Carboxy-4-hydroxy-2-oxoadipate <=> Oxaloacetate. 4-Carboxy-4-hydroxy-2-oxoadipate <=> Oxaloacetate + Pyruvate (R00350, EC 4.1.3.17). Catalysed by 4-hydroxy-4-methyl-2-oxoglutarate aldolase: JVH1_38375.
* L-Asparagine <=> L-Aspartate. L-Asparagine + H2O <=> L-Aspartate + Ammonia (R00485, EC 3.5.1.1). Catalysed by L-asparaginase: JVH1_14050.
* Formamide <=> Ammonia. Formamide + H2O <=> Formate + Ammonia (R00524, EC 3.5.1.49). Catalysed by formamidase: fmdA (JVH1_26655).
* Nitrile <=> Ammonia. Nitrile + 2 H2O <=> Carboxylate + Ammonia (R00540, EC 3.5.5.1). Catalysed by nitrilase: JVH1_37660.
* L-Asparagine <=> L-Aspartate. ATP + L-Aspartate + L-Glutamine + H2O <=> AMP + Diphosphate + L-Asparagine + L-Glutamate (R00578, EC 6.3.5.4). Catalysed by asparagine synthase (glutamine-hydrolysing): asnB (JVH1_11270), asnB (JVH1_32035).
* ITP <=> IMP. ITP + H2O <=> IMP + Diphosphate (R00720, EC 3.6.1.66). Catalysed by XTP/dITP diphosphohydrolase: rdgB; nucleoside triphosphate diphosphatase: JVH1_07575.
* ITP <=> IDP. ATP + IDP <=> ADP + ITP (R00722, EC 2.7.4.6). Catalysed by nucleoside-diphosphate kinase: ndk.
* Ethanol <=> Acetaldehyde. Ethanol + NADP+ <=> Acetaldehyde + NADPH + H+ (R00746, EC 1.1.1.2). Catalysed by alcohol dehydrogenase (NADP+): JVH1_26680.
* Ethanol <=> Acetaldehyde. Ethanol + NAD+ <=> Acetaldehyde + NADH + H+ (R00754, EC 1.1.1.1). Catalysed by alcohol dehydrogenase: JVH1_35260.
* Mannitol <=> D-Fructose. Mannitol + NAD+ <=> D-Fructose + NADH + H+ (R00868, EC 1.1.1.67). Catalysed by mannitol 2-dehydrogenase: JVH1_22865.
* D-Sorbitol <=> D-Fructose. D-Sorbitol + NAD+ <=> D-Fructose + NADH + H+ (R00875, EC 1.1.1.14). Catalysed by L-iditol 2-dehydrogenase: JVH1_22870.
* D-Ribose <=> D-Ribose 5-phosphate. ATP + D-Ribose <=> ADP + D-Ribose 5-phosphate (R01051, EC 2.7.1.15). Catalysed by ribokinase: JVH1_02600.
* 5-Methylcytosine <=> Thymine. 5-Methylcytosine + H2O <=> Thymine + Ammonia (R01411, EC 3.5.4.1). Catalysed by cytosine/creatinine deaminase: JVH1_10550.
* Cob(I)alamin <=> Cobamide coenzyme. ATP + Cob(I)alamin <=> Triphosphate + Cobamide coenzyme (R01492, EC 2.5.1.17). Catalysed by cob(I)alamin adenosyltransferase: JVH1_30005; cob(I)alamin adenosyltransferase: cobO.
